One subsystem of B_producta (DriesClose/Validation-PaRMMoSaHN), a genome-scale metabolic model of an organism or community that the file does not name: 3 reactions and 1 gene.

1. S-Adenosyl-L-methionine:ethanolamine-phosphate N-methyltransferase, EC 2.1.1.103
   S-Adenosyl-L-methionine + Phosphoethanolamine ⇌ H+ + S-Adenosyl-homocysteine + N-Methylethanolamine phosphate  (cytosol)
   Genes: OCPOBL_12775

2. S-Adenosyl-L-methionine:phosphodimethylethanolamine N-methyltransferase, EC 2.1.1.103
   H+ + S-Adenosyl-homocysteine + Phosphocholine → S-Adenosyl-L-methionine + Phosphodimethylethanolamine  (cytosol)
   Genes: OCPOBL_12775

3. S-Adenosyl-L-methionine:methylethanolamine phosphate N-methyltransferase, EC 2.1.1.103
   S-Adenosyl-L-methionine + N-Methylethanolamine phosphate → H+ + S-Adenosyl-homocysteine + Phosphodimethylethanolamine  (cytosol)
   Genes: OCPOBL_12775

Subsystem: choline biosynthesis I